Starch and sucrose metabolism - Calothrix sp. PCC 6303
KEGG pathway calt00500
Organism: Calothrix sp. PCC 6303 (Prokaryotes > Bacteria > Cyanobacteriota > Calothrix)
The steps and any description are KEGG's general ones. This genome's genes are matched to them by orthology.
Class: Metabolism > Carbohydrate metabolism

Glycogen biosynthesis, glucose-1P => glycogen/starch (module M00854, complete in this genome)
Step 1: D-Glucose 1-phosphate => UDP-glucose. UTP + D-Glucose 1-phosphate <=> Diphosphate + UDP-glucose (R00289, EC 2.7.7.9). Catalysed by UTP--glucose-1-phosphate uridylyltransferase: Cal6303_1048.
Step 2: UDP-glucose => Amylose. Reaction R00292. No gene is listed for this step.
Step 3: From the substrate of step 1: D-Glucose 1-phosphate => ADP-glucose. ATP + D-Glucose 1-phosphate <=> Diphosphate + ADP-glucose (R00948, EC 2.7.7.27). Catalysed by glucose-1-phosphate adenylyltransferase: Cal6303_4611.
Step 4: ADP-glucose => Amylose. ADP-glucose + Amylose <=> ADP + Amylose (R02421, EC 2.4.1.21). Catalysed by starch synthase: Cal6303_0706, Cal6303_4255.
Step 5: Amylose <=> Starch (R02110, EC 2.4.1.18). Catalysed by 1,4-alpha-glucan branching enzyme: Cal6303_5335; 1,4-alpha-glucan branching enzyme: Cal6303_0151.

Glycogen degradation, glycogen => glucose-6P (module M00855, partly present)
Step 1: Starch => D-Glucose 1-phosphate. Starch + Orthophosphate <=> Amylose + D-Glucose 1-phosphate (R02111, EC 2.4.1.1). Catalysed by glycogen phosphorylase: Cal6303_4254; 4-alpha-glucanotransferase: Cal6303_5131.
Step 2: D-Glucose 1-phosphate <=> D-Glucose 6-phosphate (R08639, EC 5.4.2.2). Catalysed by phosphoglucomutase: Cal6303_0798.

Further reactions
- D-Glucose 1-phosphate => CDP-glucose. CTP + D-Glucose 1-phosphate <=> Diphosphate + CDP-glucose (R00956, EC 2.7.7.33). Catalysed by glucose-1-phosphate cytidylyltransferase: Cal6303_1817.
- D-Glucose => D-Glucose 6-phosphate. ATP + D-Glucose <=> ADP + D-Glucose 6-phosphate (R00299, EC 2.7.1.2). Catalysed by glucokinase: Cal6303_4156; glucokinase: Cal6303_3654.
- D-Glucose 6-phosphate <=> D-Fructose 6-phosphate (R00771, EC 5.3.1.9). Catalysed by glucose-6-phosphate isomerase: Cal6303_5521.
- Cellulose => Cellodextrin. Cellulose + H2O <=> Cellulose + Cellodextrin (R11307, EC 3.2.1.4). Catalysed by endoglucanase: Cal6303_3022.
- Cellodextrin <=> Cellobiose (R11308, EC 3.2.1.4). Catalysed by endoglucanase: Cal6303_3022.
- Starch <=> Dextrin + Maltose (R02112, EC 3.2.1.1, 3.2.1.133). Catalysed by alpha-amylase: Cal6303_0529, Cal6303_3231; cyclomaltodextrinase / maltogenic alpha-amylase / neopullulanase: Cal6303_1810.
- Maltose => D-Glucose + Amylose. Amylose + n D-Glucose <=> n Maltose (R05196, EC 2.4.1.25). Catalysed by 4-alpha-glucanotransferase: Cal6303_5131.
- Cyclomaltodextrin => Maltodextrin. Cyclomaltodextrin + H2O <=> Maltodextrin (R03122, EC 3.2.1.54). Catalysed by cyclomaltodextrinase / maltogenic alpha-amylase / neopullulanase: Cal6303_1810.
- Maltodextrin => Maltose. Maltodextrin + H2O <=> Maltose (R11262, EC 3.2.1.1, 3.2.1.133). Catalysed by alpha-amylase: Cal6303_0529, Cal6303_3231; cyclomaltodextrinase / maltogenic alpha-amylase / neopullulanase: Cal6303_1810.
- UDP-glucose => Sucrose 6'-phosphate. UDP-glucose + D-Fructose 6-phosphate <=> UDP + Sucrose 6'-phosphate (R00766, EC 2.4.1.14). Catalysed by sucrose-phosphate synthase: Cal6303_0199.
- Sucrose 6'-phosphate => Sucrose. Sucrose 6'-phosphate + H2O <=> Sucrose + Orthophosphate (R00805, EC 3.1.3.24). Catalysed by sucrose-6-phosphatase: Cal6303_0610.
- D-Fructose => D-Fructose 6-phosphate. ATP + D-Fructose <=> ADP + D-Fructose 6-phosphate (R00760, EC 2.7.1.4). Catalysed by fructokinase: Cal6303_4842.
- D-Fructose + UDP-glucose => Sucrose. UDP-glucose + D-Fructose <=> UDP + Sucrose (R00806, EC 2.4.1.13). Catalysed by sucrose synthase: Cal6303_2136.

Modules complete in this genome
- Glycogen biosynthesis, glucose-1P => glycogen/starch (M00854)
